gapfilled_cpd11416_c0 (C-CoMP-STC/GEM-mit1002): superpathway of chorismate metabolism
Organism: an organism or community that the file does not name
6 reactions and 5 genes.
The model file names no subsystems; reactions are grouped by the subsystem or pathway that their identifiers have in BiGG, VMH, KEGG or MetaCyc, so a group may be only a fragment of its pathway.

1. 5-demethylubiquinone-8 methyltransferase (rxn08353_c0), EC 2.1.1.64
   S-Adenosyl-L-methionine + 2-Octaprenyl-3-methyl-5-hydroxy-6-methoxy-1,4-benzoquinol <-> S-Adenosyl-homocysteine + H+ + Ubiquinol-8  (cytosol)
   Genes: 3656 or 2109

2. 2-Octaprenyl-6-methoxy-benzoquinol methylase (rxn09039_c0), EC 2.1.1.201
   S-Adenosyl-L-methionine + 2-Octaprenyl-6-methoxy-1,4-benzoquinol <-> S-Adenosyl-homocysteine + H+ + 2-Octaprenyl3-methyl-6-methoxy- 1,4-benzoquinol  (cytosol)
   Genes: 3512

3. 2-octaprenyl-3-methyl-6-methoxy-1,4-benzoquinol hydroxylase (rxn20472_c0), EC 1.14.-.-, 1.14.99.60
   O2 + 2-Octaprenyl3-methyl-6-methoxy- 1,4-benzoquinol + A(H2) -> H2O + 2-Octaprenyl-3-methyl-5-hydroxy-6-methoxy-1,4-benzoquinone + an oxidized electron carrier  (cytosol)

4. GTP 7,8-8,9-dihydrolase (rxn00299_c0), EC 3.5.4.16
   H2O + GTP -> Formate + H+ + 7,8-Dihydroneopterin 3'-triphosphate  (cytosol)
   Genes: 3740 or 3636

5. 1,4-dihydroxy-2-naphthoate octaprenyltransferase (rxn08333_c0), EC 2.5.1.74
   1-4-Dihydroxy-2-naphthoate + Farnesylfarnesylgeraniol -> CO2 + PPi + 2-Demethylmenaquinol 8  (cytosol)

6. 2-OCTAPRENYL-6-METHOXYPHENOL-HYDROX-RXN (rxn17394_c0), EC 1.14.13.-
   NADPH + O2 + H+ + 2-Octaprenyl-6-methoxyphenol -> H2O + NADP + 2-Octaprenyl-6-methoxy-1,4-benzoquinol  (cytosol)

Genes: 3656, 2109, 3740, 3636, 3512